Glycine and Serine Metabolism in Lactococcus lactis subsp lactis Il1403 IL1403
Subsystem of EMBL GEMs Lactococcus lactis subsp lactis Il1403 IL1403, a genome-scale metabolic model of Lactococcus lactis subsp lactis Il1403 IL1403. It holds 8 reactions and 9 genes.
The model file names no subsystems; reactions are grouped by the subsystem or pathway that their identifiers have in BiGG, VMH, KEGG or MetaCyc, so a group may be only a fragment of its pathway.

1. D-serine dehydrogenase
   NADP+ + D-Serine <-> 2-Aminomalonate semialdehyde + H+ + NADPH  (cytosol)
   Genes: NP_267694.1

2. L-serine dehydrogenase, EC 1.1.1.276
   NADP+ + L-Serine <-> 2-Aminomalonate semialdehyde + H+ + NADPH  (cytosol)
   Genes: NP_267465.1 or NP_267694.1

3. Phosphoglycerate dehydrogenase, EC 1.1.1.95
   3-Phospho-D-glycerate + NAD+ -> 3-Phosphohydroxypyruvate + H+ + NADH  (cytosol)
   Genes: NP_266760.1

4. Phosphoserine transaminase, EC 2.6.1.52
   3-Phosphohydroxypyruvate + L-Glutamate -> 2-Oxoglutarate + O-Phospho-L-serine  (cytosol)
   Genes: NP_266759.1

5. Phosphoserine phosphatase (L-serine), EC 3.1.3.3
   H2O + O-Phospho-L-serine -> Phosphate + L-Serine  (cytosol)
   Genes: NP_266761.1 or NP_267102.1

6. Glycine hydroxymethyltransferase, reversible, EC 2.1.2.1
   L-Serine + 5,6,7,8-Tetrahydrofolate <-> Glycine + H2O + 5,10-Methylenetetrahydrofolate  (cytosol)
   Genes: NP_266757.1

7. L-serine deaminase, EC 4.3.1.19
   L-Serine -> Ammonium + Pyruvate  (cytosol)
   Genes: NP_266986.1 and NP_266987.1

8. L-threonine dehydrogenase, EC 1.1.1.103
   NAD+ + L-Threonine -> L-2-Amino-3-oxobutanoate + H+ + NADH  (cytosol)